# Cardiolipin Biosynthesis CL(10:0/10:0/23:0/24:0) (PW177266)

Organism: Homo sapiens
Category: Metabolic

## Summary
Cardiolipin (CL) is an important component of the inner mitochondrial membrane where it constitutes about 20% of the total lipid composition. It is essential for the optimal function of numerous enzymes that are involved in mitochondrial energy metabolism (Wikipedia). Cardiolipin biosynthesis occurs mainly in the mitochondria, but there also exists an alternative synthesis route for CDP-diacylglycerol that takes place in the endoplasmic reticulum. This second route may supplement this pathway. All membrane-localized enzymes are coloured dark green in the image. First, dihydroxyacetone phosphate (or glycerone phosphate) from glycolysis is used by the cytosolic enzyme glycerol-3-phosphate dehydrogenase [NAD(+)] to synthesize sn-glycerol 3-phosphate. Second, the mitochondrial outer membrane enzyme glycerol-3-phosphate acyltransferase esterifies an acyl-group to the sn-1 position of sn-glycerol 3-phosphate to form 1-acyl-sn-glycerol 3-phosphate (lysophosphatidic acid or LPA). Third, the enzyme 1-acyl-sn-glycerol-3-phosphate acyltransferase converts LPA into phosphatidic acid (PA or 1,2-diacyl-sn-glycerol 3-phosphate) by esterifying an acyl-group to the sn-2 position of the glycerol backbone. PA is then transferred to the inner mitochondrial membrane to continue cardiolipin synthesis. Fourth, magnesium-dependent phosphatidate cytidylyltransferase catalyzes the conversion of PA into CDP-diacylglycerol. Fifth, CDP-diacylglycerol--glycerol-3-phosphate 3-phosphatidyltransferase synthesizes phosphatidylglycerophosphate (PGP). Sixth, phosphatidylglycerophosphatase and protein-tyrosine phosphatase dephosphorylates PGP to form phosphatidylglycerol (PG). Last, cardiolipin synthase catalyzes the synthesis of cardiolipin by transferring a phosphatidyl group from a second CDP-diacylglycerol to PG. It requires a divalent metal cation cofactor.

## References
PMID 16678169, PMID 21173190, PMID 22409430, PMID 18238778, PMID 16460752